Pathway: Metabolic pathways - Caldithrix abyssi (part 6 of 7)
KEGG pathway caby01100
Organism: Caldithrix abyssi (Prokaryotes > Bacteria > Calditrichota > Caldithrix)
Derived from the reference map by orthology, which does not show that the pathway is active here.

Further reactions
* 1-(5'-Phosphoribosyl)-5-amino-4-imidazolecarboxamide <=> 5-Amino-4-imidazolecarboxyamide. 1-(5'-Phosphoribosyl)-5-amino-4-imidazolecarboxamide + Diphosphate <=> 5-Amino-4-imidazolecarboxyamide + 5-Phospho-alpha-D-ribose 1-diphosphate (R04378, EC 2.4.2.7). Catalysed by adenine phosphoribosyltransferase: apt.
* Hypoxanthine <=> Deoxyinosine. Deoxyinosine + Orthophosphate <=> Hypoxanthine + 2-Deoxy-D-ribose 1-phosphate (R02748, EC 2.4.2.1). Catalysed by purine-nucleoside phosphorylase: Cabys_143, Cabys_1618.
* IMP <=> Hypoxanthine. IMP + Diphosphate <=> Hypoxanthine + 5-Phospho-alpha-D-ribose 1-diphosphate (R01132, EC 2.4.2.8). Catalysed by hypoxanthine phosphoribosyltransferase: Cabys_3741.
* Dimethylallyl diphosphate <=> tRNA containing 6-isopentenyladenosine. Dimethylallyl diphosphate + tRNA adenine <=> Diphosphate + tRNA containing 6-isopentenyladenosine (R01122, EC 2.5.1.75). Catalysed by tRNA dimethylallyltransferase: miaA (Cabys_2191).
* 3-Methyl-2-oxobutanoic acid <=> [Dihydrolipoyllysine-residue (2-methylpropanoyl)transferase] S-(2-methylpropanoyl)dihydrolipoyllysine. 3-Methyl-2-oxobutanoic acid + Enzyme N6-(lipoyl)lysine <=> [Dihydrolipoyllysine-residue (2-methylpropanoyl)transferase] S-(2-methylpropanoyl)dihydrolipoyllysine + CO2 (R01701, EC 1.2.4.4). Catalysed by 2-oxoisovalerate dehydrogenase E1 component: Cabys_3508.
* 2-Oxobutanoate <=> 2-(alpha-Hydroxypropyl)thiamine diphosphate. 2-Oxobutanoate + Thiamin diphosphate <=> 2-(alpha-Hydroxypropyl)thiamine diphosphate + CO2 (R10996, EC 1.2.4.4). Catalysed by 2-oxoisovalerate dehydrogenase E1 component: Cabys_3508.
* 2-(alpha-Hydroxypropyl)thiamine diphosphate <=> Enzyme N6-(S-propyldihydrolipoyl)lysine. 2-(alpha-Hydroxypropyl)thiamine diphosphate + Enzyme N6-(lipoyl)lysine <=> Enzyme N6-(S-propyldihydrolipoyl)lysine + Thiamin diphosphate (R10997, EC 1.2.4.4). Catalysed by 2-oxoisovalerate dehydrogenase E1 component: Cabys_3508.
* (S)-3-Methyl-2-oxopentanoic acid <=> [Dihydrolipoyllysine-residue (2-methylpropanoyl)transferase] S-(2-methylbutanoyl)dihydrolipoyllysine. (S)-3-Methyl-2-oxopentanoic acid + Enzyme N6-(lipoyl)lysine <=> [Dihydrolipoyllysine-residue (2-methylpropanoyl)transferase] S-(2-methylbutanoyl)dihydrolipoyllysine + CO2 (R04225, EC 1.2.4.4). Catalysed by 2-oxoisovalerate dehydrogenase E1 component: Cabys_3508.
* (S)-3-Methyl-2-oxopentanoic acid <=> (S)-2-Methylbutanoyl-CoA. (S)-3-Methyl-2-oxopentanoic acid + CoA + 2 Oxidized ferredoxin <=> (S)-2-Methylbutanoyl-CoA + CO2 + 2 Reduced ferredoxin + H+ (R08567, EC 1.2.7.7). Catalysed by 2-oxoisovalerate ferredoxin oxidoreductase alpha subunit: Cabys_3126; 2-oxoisovalerate ferredoxin oxidoreductase beta subunit: Cabys_3127.
* D-Fructose 1-phosphate <=> Glycerone phosphate. D-Fructose 1-phosphate <=> Glycerone phosphate + D-Glyceraldehyde (R02568, EC 4.1.2.13). Catalysed by fructose-bisphosphate aldolase, class II: Cabys_2273; fructose-bisphosphate aldolase, class I: fba.
* D-Mannose <=> D-Mannose 6-phosphate. Protein N(pi)-phospho-L-histidine + D-Mannose <=> Protein histidine + D-Mannose 6-phosphate (R02630, EC 2.7.1.191). Catalysed by mannose PTS system EIIA component: Cabys_66; mannose PTS system EIID component: Cabys_3888.
* D-Fructose <=> D-Fructose 1-phosphate. Protein N(pi)-phospho-L-histidine + D-Fructose <=> Protein histidine + D-Fructose 1-phosphate (R03232, EC 2.7.1.202). Catalysed by fructose PTS system EIIA component: Cabys_408.
* alpha-D-Glucose <=> beta-D-Glucose (R01602, EC 5.1.3.3). Catalysed by aldose 1-epimerase: Cabys_1589, Cabys_2805.
* beta-D-Glucose <=> beta-D-Glucose 6-phosphate. ATP + beta-D-Glucose <=> ADP + beta-D-Glucose 6-phosphate (R01600, EC 2.7.1.2). Catalysed by glucokinase: Cabys_1958, Cabys_2666, Cabys_3485.
* CTP <=> CMP. CTP + H2O <=> CMP + Diphosphate (R00515, EC 3.6.1.-). Catalysed by nucleoside triphosphate pyrophosphatase: Cabys_1574.
* CMP <=> Cytidine. CMP + H2O <=> Cytidine + Orthophosphate (R00511, EC 3.1.3.5). Catalysed by 5'/3'-nucleotidase: surE.
* Cytidine <=> Uridine. Cytidine + H2O <=> Uridine + Ammonia (R01878, EC 3.5.4.5). Catalysed by cytidine deaminase: Cabys_138, Cabys_2179.
* Cytidine <=> Cytosine. Cytidine + Orthophosphate <=> Cytosine + alpha-D-Ribose 1-phosphate (R02296, EC 2.4.2.2). Catalysed by pyrimidine-nucleoside phosphorylase: Cabys_3612.
* CMP <=> Cytidine. ATP + Cytidine <=> ADP + CMP (R00513, EC 2.7.1.48). Catalysed by uridine kinase: Cabys_139.
* CMP <=> Cytidine. UTP + Cytidine <=> UDP + CMP (R00516). Catalysed by uridine kinase: Cabys_139.
* CMP <=> Cytidine. GTP + Cytidine <=> GDP + CMP (R00517, EC 2.7.1.48). Catalysed by uridine kinase: Cabys_139.
* CMP <=> Cytidine. dATP + Cytidine <=> dADP + CMP (R01548). Catalysed by uridine kinase: Cabys_139.
* CMP <=> Cytidine. dGTP + Cytidine <=> dGDP + CMP (R02091). Catalysed by uridine kinase: Cabys_139.
* CMP <=> Cytidine. dCTP + Cytidine <=> dCDP + CMP (R02371). Catalysed by uridine kinase: Cabys_139.
* CMP <=> Cytidine. dUTP + Cytidine <=> dUDP + CMP (R02372). Catalysed by uridine kinase: Cabys_139.
* CDP <=> CMP. ATP + CMP <=> ADP + CDP (R00512, EC 2.7.4.25). Catalysed by CMP/dCMP kinase: cmk (Cabys_2529).
* dUDP <=> dUMP. ATP + dUMP <=> ADP + dUDP (R02098, EC 2.7.4.9). Catalysed by dTMP kinase: Cabys_3955.
* dUMP <=> dCMP. dCMP + H2O <=> dUMP + Ammonia (R01663, EC 3.5.4.12). Catalysed by dCMP deaminase: Cabys_166.
* Glutaconyl-1-CoA <=> Crotonoyl-CoA. Glutaconyl-1-CoA <=> Crotonoyl-CoA + CO2 (R03028, EC 1.3.8.6, 7.2.4.5). Catalysed by carboxybiotin decarboxylase: Cabys_114.
* D-Lysine <=> 6-Amino-2-oxohexanoate. D-Lysine + 2-Oxo acid <=> 6-Amino-2-oxohexanoate + D-Amino acid (R02851, EC 2.6.1.21). Catalysed by D-alanine transaminase: Cabys_2967.
* L-Serine <=> L-Cysteine. L-Serine + Hydrogen sulfide <=> L-Cysteine + H2O (R00891, EC 4.2.1.22). Catalysed by cystathionine beta-synthase: Cabys_2929.
* L-Serine <=> 5,10-Methylenetetrahydromethanopterin. L-Serine + 5,6,7,8-Tetrahydromethanopterin <=> 5,10-Methylenetetrahydromethanopterin + Glycine + H2O (R09099, EC 2.1.2.1). Catalysed by glycine hydroxymethyltransferase: glyA.
* Chitin <=> N-Acetyl-D-glucosamine. Chitin + H2O <=> N-Acetyl-D-glucosamine + Chitin (R01206, EC 3.2.1.14). Catalysed by chitinase: Cabys_1960.
* Chitin <=> Chitobiose. Chitin + H2O <=> Chitobiose + Chitin (R02334, EC 3.2.1.14). Catalysed by chitinase: Cabys_1960.
* Chitobiose <=> N-Acetyl-D-glucosamine. Chitobiose + H2O <=> 2 N-Acetyl-D-glucosamine (R00022, EC 3.2.1.52). Catalysed by hexosaminidase: Cabys_2338.
* Uroporphyrinogen I <=> Coproporphyrinogen I. Uroporphyrinogen I <=> Coproporphyrinogen I + 4 CO2 (R04972, EC 4.1.1.37). Catalysed by uroporphyrinogen decarboxylase: Cabys_1306, Cabys_2347, hemE.
* Chlorophyllide <=> Chlorophyll a. Chlorophyllide + Phytyl diphosphate <=> Chlorophyll a + Diphosphate (R06284, EC 2.5.1.62). Catalysed by chlorophyll/bacteriochlorophyll a synthase: Cabys_2935.
* Heme <=> Heme O. Heme + H2O + trans,trans-Farnesyl diphosphate <=> Heme O + Diphosphate (R07411, EC 2.5.1.141). Catalysed by heme o synthase: ctaB (Cabys_3115).
* Heme O <=> Heme A. Heme O + H2O + 2 Acceptor <=> Heme A + 2 Reduced acceptor (R07412, EC 1.17.99.9). Catalysed by heme a synthase: Cabys_3102.
* Hydroxyproline <=> L-1-Pyrroline-3-hydroxy-5-carboxylate. Hydroxyproline + NAD+ <=> L-1-Pyrroline-3-hydroxy-5-carboxylate + NADH + H+ (R03291, EC 1.5.1.2). Catalysed by pyrroline-5-carboxylate reductase: proC.
* Hydroxyproline <=> L-1-Pyrroline-3-hydroxy-5-carboxylate. Hydroxyproline + NADP+ <=> L-1-Pyrroline-3-hydroxy-5-carboxylate + NADPH + H+ (R03293, EC 1.5.1.2). Catalysed by pyrroline-5-carboxylate reductase: proC.
* alpha-D-Ribose 1-phosphate <=> D-Ribose 5-phosphate (R01057, EC 5.4.2.2, 5.4.2.7). Catalysed by phosphopentomutase: deoB (Cabys_1186); phosphomannomutase / phosphoglucomutase: Cabys_3279.
* UMP <=> UTP. UTP + H2O <=> UMP + Diphosphate (R00662, EC 3.6.1.-). Catalysed by nucleoside triphosphate pyrophosphatase: Cabys_1574.
* UMP <=> Uridine. UMP + H2O <=> Uridine + Orthophosphate (R00963, EC 3.1.3.5). Catalysed by 5'/3'-nucleotidase: surE.
* UMP <=> Uracil. UMP + Diphosphate <=> Uracil + 5-Phospho-alpha-D-ribose 1-diphosphate (R00966, EC 2.4.2.9). Catalysed by uracil phosphoribosyltransferase: Cabys_3893.
* UMP <=> Uridine. UTP + Uridine <=> UDP + UMP (R00967). Catalysed by uridine kinase: Cabys_139.
* UMP <=> Uridine. GTP + Uridine <=> GDP + UMP (R00968, EC 2.7.1.48). Catalysed by uridine kinase: Cabys_139.
* UMP <=> Uridine. ITP + Uridine <=> IDP + UMP (R00970). Catalysed by uridine kinase: Cabys_139.
* UMP <=> Uridine. dGTP + Uridine <=> dGDP + UMP (R01880). Catalysed by uridine kinase: Cabys_139.
* UMP <=> Uridine. dTTP + Uridine <=> dTDP + UMP (R02097). Catalysed by uridine kinase: Cabys_139.
* UMP <=> Uridine. dCTP + Uridine <=> dCDP + UMP (R02327). Catalysed by uridine kinase: Cabys_139.
* UMP <=> Uridine. dUTP + Uridine <=> dUDP + UMP (R02332). Catalysed by uridine kinase: Cabys_139.
* Thiamin diphosphate <=> Thiamin monophosphate. Thiamin diphosphate + H2O <=> Thiamin monophosphate + Orthophosphate (R00615, EC 3.6.1.15, 3.6.1.-). Catalysed by nucleoside-triphosphatase: Cabys_2102; ribosome biogenesis GTPase / thiamine phosphate phosphatase: rsgA.
* Thiamin diphosphate <=> Thiamin triphosphate. Thiamin diphosphate + ADP <=> Thiamin triphosphate + AMP (R11319, EC 2.7.4.3). Catalysed by adenylate kinase: adk.
* Inositol 1-phosphate <=> myo-Inositol. Inositol 1-phosphate + H2O <=> myo-Inositol + Orthophosphate (R01185, EC 3.1.3.25). Catalysed by myo-inositol-1(or 4)-monophosphatase: Cabys_4009.
* 2-Polyprenyl-6-methoxy-1,4-benzoquinone <=> 2-Polyprenyl-3-methyl-6-methoxy-1,4-benzoquinone. 2-Polyprenyl-6-methoxy-1,4-benzoquinone + S-Adenosyl-L-methionine <=> 2-Polyprenyl-3-methyl-6-methoxy-1,4-benzoquinone + S-Adenosyl-L-homocysteine (R08774). Catalysed by demethylmenaquinone methyltransferase / 2-methoxy-6-polyprenyl-1,4-benzoquinol methylase: menG.
* Links Ubiquinol and Ubiquinone. 2 Ubiquinol + Oxygen + 4 H+ <=> 2 Ubiquinone + 2 H2O + 4 H+ (R11325, EC 7.1.1.7). Catalysed by cytochrome bd ubiquinol oxidase subunit I: Cabys_3087; cytochrome bd ubiquinol oxidase subunit II: Cabys_3088.
* meso-2,6-Diaminoheptanedioate <=> UDP-N-acetylmuramoyl-L-alanyl-gamma-D-glutamyl-meso-2,6-diaminopimelate. ATP + UDP-N-acetylmuramoyl-L-alanyl-D-glutamate + meso-2,6-Diaminoheptanedioate <=> ADP + Orthophosphate + UDP-N-acetylmuramoyl-L-alanyl-gamma-D-glutamyl-meso-2,6-diaminopimelate (R02788, EC 6.3.2.13). Catalysed by UDP-N-acetylmuramoyl-L-alanyl-D-glutamate--2,6-diaminopimelate ligase: murE (Cabys_1165).
* UDP-N-acetylmuramoyl-L-alanyl-gamma-D-glutamyl-meso-2,6-diaminopimelate <=> UDP-N-acetylmuramoyl-L-alanyl-D-glutamyl-6-carboxy-L-lysyl-D-alanyl-D-alanine. ATP + UDP-N-acetylmuramoyl-L-alanyl-gamma-D-glutamyl-meso-2,6-diaminopimelate + D-Alanyl-D-alanine <=> ADP + Orthophosphate + UDP-N-acetylmuramoyl-L-alanyl-D-glutamyl-6-carboxy-L-lysyl-D-alanyl-D-alanine (R04617, EC 6.3.2.10). Catalysed by UDP-N-acetylmuramoyl-tripeptide--D-alanyl-D-alanine ligase: Cabys_1166, Cabys_2078.
* UDP-N-acetylmuramoyl-L-alanyl-D-glutamyl-6-carboxy-L-lysyl-D-alanyl-D-alanine <=> Undecaprenyl-diphospho-N-acetylmuramoyl-L-alanyl-D-glutamyl-meso-2,6-diaminopimeloyl-D-alanyl-D-alanine. UDP-N-acetylmuramoyl-L-alanyl-D-glutamyl-6-carboxy-L-lysyl-D-alanyl-D-alanine + di-trans,poly-cis-Undecaprenyl phosphate <=> UMP + Undecaprenyl-diphospho-N-acetylmuramoyl-L-alanyl-D-glutamyl-meso-2,6-diaminopimeloyl-D-alanyl-D-alanine (R05630, EC 2.7.8.13). Catalysed by phospho-N-acetylmuramoyl-pentapeptide-transferase: mraY (Cabys_1167).
* Undecaprenyl-diphospho-N-acetylmuramoyl-L-alanyl-D-glutamyl-meso-2,6-diaminopimeloyl-D-alanyl-D-alanine <=> Undecaprenyl-diphospho-N-acetylmuramoyl-(N-acetylglucosamine)-L-alanyl-D-glutamyl-meso-2,6-diaminopimeloyl-D-alanyl-D-alanine. Undecaprenyl-diphospho-N-acetylmuramoyl-L-alanyl-D-glutamyl-meso-2,6-diaminopimeloyl-D-alanyl-D-alanine + UDP-N-acetyl-alpha-D-glucosamine <=> Undecaprenyl-diphospho-N-acetylmuramoyl-(N-acetylglucosamine)-L-alanyl-D-glutamyl-meso-2,6-diaminopimeloyl-D-alanyl-D-alanine + UDP (R05032, EC 2.4.1.227). Catalysed by UDP-N-acetylglucosamine--N-acetylmuramyl-(pentapeptide) pyrophosphoryl-undecaprenol N-acetylglucosamine transferase: murG (Cabys_1170).
* Sucrose <=> D-Glucose + D-Fructose. Sucrose + H2O <=> D-Fructose + D-Glucose (R00801, EC 3.2.1.20). Catalysed by alpha-glucosidase: Cabys_646.
* Cellobiose <=> D-Glucose. Cellobiose + H2O <=> 2 D-Glucose (R00306, EC 3.2.1.21). Catalysed by beta-glucosidase: Cabys_1968, Cabys_2101; beta-glucosidase: Cabys_1350.
* Cellobiose <=> D-Glucose 1-phosphate. Cellobiose + Orthophosphate <=> D-Glucose 1-phosphate + D-Glucose (R00952, EC 2.4.1.20). Catalysed by cellobiose phosphorylase: Cabys_2569.
* Cellulose <=> Cellodextrin. Cellulose + H2O <=> Cellulose + Cellodextrin (R11307, EC 3.2.1.4). Catalysed by endoglucanase: Cabys_1959, Cabys_1971, Cabys_2449.
* Cellodextrin <=> Cellobiose. Cellodextrin + (n-2) H2O <=> (n-2) D-Glucose + Cellobiose (R02887, EC 3.2.1.21). Catalysed by beta-glucosidase: Cabys_1968, Cabys_2101; beta-glucosidase: Cabys_1350.
* Cellodextrin <=> Cellobiose (R11308, EC 3.2.1.4). Catalysed by endoglucanase: Cabys_1959, Cabys_1971, Cabys_2449.
* beta-D-Glucoside <=> D-Glucose. beta-D-Glucoside + H2O <=> D-Glucose + ROH (R03527, EC 3.2.1.21). Catalysed by beta-glucosidase: Cabys_1968, Cabys_2101; beta-glucosidase: Cabys_1350.
* D-Glucuronolactone <=> D-Glucarate. D-Glucuronolactone + NAD+ + 2 H2O <=> D-Glucarate + NADH + H+ (R02957, EC 1.2.1.3). Catalysed by aldehyde dehydrogenase (NAD+): Cabys_1691.
* Indole-3-acetaldehyde <=> Indole-3-acetate. Indole-3-acetaldehyde + NAD+ + H2O <=> Indole-3-acetate + NADH + H+ (R02678, EC 1.2.1.3). Catalysed by aldehyde dehydrogenase (NAD+): Cabys_1691.
* 3-Hydroxyanthranilate <=> Cinnavalininate. 2 3-Hydroxyanthranilate + 4 Oxygen <=> Cinnavalininate + 2 Superoxide + 2 Hydrogen peroxide + 2 H+ (R02670, EC 1.11.1.21). Catalysed by catalase-peroxidase: katG.
* Nicotinate D-ribonucleotide <=> Nicotinate. Nicotinate D-ribonucleotide + Diphosphate + ADP + Orthophosphate <=> Nicotinate + 5-Phospho-alpha-D-ribose 1-diphosphate + ATP + H2O + H+ (R01724, EC 6.3.4.21). Catalysed by nicotinate phosphoribosyltransferase: Cabys_985.
* Nicotinate <=> Nicotinamide. Nicotinamide + H2O <=> Nicotinate + Ammonia (R01268, EC 3.5.1.19). Catalysed by nicotinamidase/pyrazinamidase: Cabys_986.
* Nicotinate D-ribonucleotide <=> Nicotinate D-ribonucleoside. Nicotinate D-ribonucleotide + H2O <=> Nicotinate D-ribonucleoside + Orthophosphate (R03346, EC 3.1.3.5). Catalysed by 5'/3'-nucleotidase: surE.
* Nicotinate D-ribonucleoside <=> Nicotinate. Nicotinate D-ribonucleoside + Orthophosphate <=> Nicotinate + alpha-D-Ribose 1-phosphate + H+ (R02295, EC 2.4.2.1). Catalysed by purine-nucleoside phosphorylase: Cabys_143, Cabys_1618.
* NAD+ <=> NADP+. ATP + NAD+ <=> ADP + NADP+ (R00104, EC 2.7.1.23). Catalysed by NAD+ kinase: nadK (Cabys_2690).
* NAD+ <=> Nicotinamide. NAD+ + Histone N6-acetyl-L-lysine + H2O <=> Nicotinamide + Histone-L-lysine + O-Acetyl-ADP-ribose + H+ (R10633, EC 2.3.1.286). Catalysed by NAD-dependent protein deacetylase/lipoamidase: Cabys_2410, Cabys_2987.
* NAD+ <=> Nicotinamide. NAD+ + Protein N6-acetyl-L-lysine + H2O <=> Nicotinamide + Protein lysine + O-Acetyl-ADP-ribose + H+ (R10634, EC 2.3.1.286). Catalysed by NAD-dependent protein deacetylase/lipoamidase: Cabys_2410, Cabys_2987.
* NAD+ <=> NADP+. NADPH + NAD+ + H+ <=> NADP+ + NADH + H+ (R13176, EC 7.1.1.1). Catalysed by proton-translocating NAD(P)+ transhydrogenase subunit alpha: Cabys_1137, Cabys_1138; proton-translocating NAD(P)+ transhydrogenase subunit beta: Cabys_1139.
* dGDP <=> dGTP. dGTP + Pyruvate <=> dGDP + Phosphoenolpyruvate (R01858, EC 2.7.1.40). Catalysed by pyruvate kinase: Cabys_156.
* dGDP <=> dGMP. ATP + dGMP <=> ADP + dGDP (R02090, EC 2.7.4.8). Catalysed by guanylate kinase: gmk.
* dCDP <=> dCMP. ATP + dCMP <=> ADP + dCDP (R01665, EC 2.7.4.25). Catalysed by CMP/dCMP kinase: cmk.
* Links Enzyme N6-(lipoyl)lysine + 4-Methyl-2-oxopentanoate and [Dihydrolipoyllysine-residue (2-methylpropanoyl)transferase] S-(3-methylbutanoyl)dihydrolipoyllysine. 4-Methyl-2-oxopentanoate + Enzyme N6-(lipoyl)lysine <=> [Dihydrolipoyllysine-residue (2-methylpropanoyl)transferase] S-(3-methylbutanoyl)dihydrolipoyllysine + CO2 (R01702, EC 1.2.4.4). Catalysed by 2-oxoisovalerate dehydrogenase E1 component: Cabys_3508.
* 4-Methyl-2-oxopentanoate <=> 3-Methylbutanoyl-CoA. 4-Methyl-2-oxopentanoate + CoA + 2 Oxidized ferredoxin <=> 3-Methylbutanoyl-CoA + CO2 + 2 Reduced ferredoxin + H+ (R08566, EC 1.2.7.7). Catalysed by 2-oxoisovalerate ferredoxin oxidoreductase alpha subunit: Cabys_3126; 2-oxoisovalerate ferredoxin oxidoreductase beta subunit: Cabys_3127.
* 2-(alpha-D-Mannosyl)-3-phosphoglycerate <=> 2-O-(alpha-D-Mannosyl)-D-glycerate. 2-(alpha-D-Mannosyl)-3-phosphoglycerate + H2O <=> 2-O-(alpha-D-Mannosyl)-D-glycerate + Orthophosphate (R05790, EC 3.1.3.70). Catalysed by mannosyl-3-phosphoglycerate phosphatase: Cabys_738.
* L-Alanine <=> Pyruvate. L-Alanine + NAD+ + H2O <=> Pyruvate + Ammonia + NADH + H+ (R00396, EC 1.4.1.1). Catalysed by alanine dehydrogenase: Cabys_2485.
* L-Alanine <=> D-Alanine (R00401, EC 5.1.1.1). Catalysed by alanine racemase: Cabys_743.
* D-Arginine <=> 5-Guanidino-2-oxopentanoate. D-Arginine + 2-Oxo acid <=> 5-Guanidino-2-oxopentanoate + D-Amino acid (R02924, EC 2.6.1.21). Catalysed by D-alanine transaminase: Cabys_2967.
* Indole <=> L-Tryptophan. L-Serine + Indole <=> L-Tryptophan + H2O (R00674, EC 4.2.1.20). Catalysed by tryptophan synthase alpha chain: trpA; tryptophan synthase beta chain: trpB; tryptophan synthase beta chain: trpB.
* D-Gluconic acid <=> D-Glucono-1,5-lactone. D-Glucono-1,5-lactone + H2O <=> D-Gluconic acid (R01519, EC 3.1.1.17). Catalysed by gluconolactonase: Cabys_4176.
* O-Phospho-L-serine <=> L-Cysteine. O-Phospho-L-serine + Hydrogen sulfide <=> L-Cysteine + Orthophosphate (R07274, EC 2.5.1.47). Catalysed by cysteine synthase: Cabys_1359, Cabys_2122.
* Thymine <=> Thymidine. Thymidine + Orthophosphate <=> Thymine + 2-Deoxy-D-ribose 1-phosphate (R01570, EC 2.4.2.2). Catalysed by pyrimidine-nucleoside phosphorylase: Cabys_3612.
* Thymidine <=> dTMP. ATP + Thymidine <=> ADP + dTMP (R01567, EC 2.7.1.21). Catalysed by thymidine kinase: Cabys_140.
* dTTP <=> dTMP. dTTP + H2O <=> dTMP + Diphosphate (R11323, EC 3.6.1.-). Catalysed by nucleoside triphosphate pyrophosphatase: Cabys_1574.
* Thymidine <=> dTMP. dTMP + H2O <=> Thymidine + Orthophosphate (R01569, EC 3.1.3.5). Catalysed by 5'/3'-nucleotidase: surE.
* 3-Hydroxypimeloyl-CoA <=> 3-Oxopimeloyl-CoA. 3-Hydroxypimeloyl-CoA + NAD+ <=> 3-Oxopimeloyl-CoA + NADH + H+ (R05305, EC 1.1.1.35). Catalysed by 3-hydroxyacyl-CoA dehydrogenase / enoyl-CoA hydratase / 3-hydroxybutyryl-CoA epimerase: Cabys_292.
* 3-Oxopimeloyl-CoA <=> Glutaryl-CoA. 3-Oxopimeloyl-CoA + CoA <=> Glutaryl-CoA + Acetyl-CoA (R05586, EC 2.3.1.16). Catalysed by acetyl-CoA acyltransferase: Cabys_291.
* Biotin <=> Biotinyl-5'-AMP. ATP + Biotin <=> Diphosphate + Biotinyl-5'-AMP (R01074, EC 6.3.4.15). Catalysed by BirA family transcriptional regulator, biotin operon repressor / biotin---[acetyl-CoA-carboxylase] ligase: birA (Cabys_2852).
* Biotinyl-5'-AMP <=> Holo-[carboxylase]. Biotinyl-5'-AMP + Apo-[carboxylase] <=> AMP + Holo-[carboxylase] (R05145, EC 6.3.4.15). Catalysed by BirA family transcriptional regulator, biotin operon repressor / biotin---[acetyl-CoA-carboxylase] ligase: birA.
* HCO3- <=> CO2. HCO3- + H+ <=> CO2 + H2O (R10092, EC 4.2.1.1). Catalysed by carbonic anhydrase: Cabys_1044.
* Starch <=> Dextrin. Starch <=> Dextrin + Maltose (R02112, EC 3.2.1.1, 3.2.1.133). Catalysed by alpha-amylase: Cabys_2099; cyclomaltodextrinase / maltogenic alpha-amylase / neopullulanase: Cabys_1626, Cabys_23, Cabys_35.
* Cyclomaltodextrin <=> Maltodextrin. Cyclomaltodextrin + H2O <=> Maltodextrin (R03122, EC 3.2.1.54). Catalysed by cyclomaltodextrinase / maltogenic alpha-amylase / neopullulanase: Cabys_1626, Cabys_23, Cabys_35.
* Maltodextrin <=> Maltose. Maltodextrin + H2O <=> Maltose (R11262, EC 3.2.1.1, 3.2.1.133). Catalysed by alpha-amylase: Cabys_2099; cyclomaltodextrinase / maltogenic alpha-amylase / neopullulanase: Cabys_1626, Cabys_23, Cabys_35.
* Maltose <=> D-Glucose. Maltose + H2O <=> 2 D-Glucose (R00028, EC 3.2.1.20). Catalysed by alpha-glucosidase: Cabys_646.
* Maltose <=> D-Glucose. Amylose + n D-Glucose <=> n Maltose (R05196, EC 2.4.1.25). Catalysed by 4-alpha-glucanotransferase: Cabys_1233.
* S-Adenosyl-L-homocysteine <=> S-Inosyl-L-homocysteine. S-Adenosyl-L-homocysteine + H2O <=> S-Inosyl-L-homocysteine + Ammonia (R00193, EC 3.5.4.28). Catalysed by 5-methylthioadenosine/S-adenosylhomocysteine deaminase: Cabys_2744, mtaD.
* 7,8-Dihydrobiopterin <=> Biopterin. 7,8-Dihydrobiopterin + NADP+ <=> Biopterin + NADPH + H+ (R12644, EC 1.5.1.33). Catalysed by pteridine reductase: Cabys_722.
* Tetrahydrobiopterin <=> Biopterin. Tetrahydrobiopterin + 2 NADP+ <=> Biopterin + 2 NADPH + 2 H+ (R01812, EC 1.5.1.33). Catalysed by pteridine reductase: Cabys_722.
* 4a-Hydroxytetrahydrobiopterin <=> Dihydrobiopterin. 4a-Hydroxytetrahydrobiopterin <=> Dihydrobiopterin + H2O (R04734, EC 4.2.1.96). Catalysed by 4a-hydroxytetrahydrobiopterin dehydratase: Cabys_587.
* Tetrahydrobiopterin <=> 7,8-Dihydrobiopterin. Tetrahydrobiopterin + NADP+ <=> 7,8-Dihydrobiopterin + NADPH + H+ (R11765, EC 1.5.1.33). Catalysed by pteridine reductase: Cabys_722.
* Naringenin <=> Naringenin 7-O-beta-D-glucoside. Naringenin 7-O-beta-D-glucoside + H2O <=> Naringenin + beta-D-Glucose (R13081, EC 3.2.1.21). Catalysed by beta-glucosidase: Cabys_1968, Cabys_2101; beta-glucosidase: Cabys_1350.
* (S)-4-Hydroxymandelonitrile <=> Dhurrin. Dhurrin + H2O <=> (S)-4-Hydroxymandelonitrile + beta-D-Glucose (R10035, EC 3.2.1.21). Catalysed by beta-glucosidase: Cabys_1968, Cabys_2101; beta-glucosidase: Cabys_1350.
* 3-Dehydrosphinganine <=> Oxidized ceramide. 3-Dehydrosphinganine + Acyl-CoA <=> Oxidized ceramide + CoA (R13552, EC 2.3.1.-). Catalysed by bacterial ceramide synthase: Cabys_2752.
* Reduced FMN <=> Prenylated FMNH2. Dimethylallyl phosphate + Reduced FMN <=> Prenylated FMNH2 + Orthophosphate (R11225, EC 2.5.1.129). Catalysed by flavin prenyltransferase: Cabys_3281.
* Molybdoenzyme molybdenum cofactor <=> Guanylyl molybdenum cofactor. Molybdoenzyme molybdenum cofactor + GTP <=> Guanylyl molybdenum cofactor + Diphosphate (R11581, EC 2.7.7.77). Catalysed by molybdenum cofactor guanylyltransferase: mobA (Cabys_810).
* Propanoate <=> Propanoyl-CoA. ATP + Propanoate + CoA <=> ADP + Orthophosphate + Propanoyl-CoA (R00920, EC 6.2.1.13). Catalysed by acetate---CoA ligase (ADP-forming): Cabys_1346.
* Propanoate <=> Propanoyl-CoA. ATP + Propanoate + CoA <=> AMP + Diphosphate + Propanoyl-CoA (R00925, EC 6.2.1.1). Catalysed by acetyl-CoA synthetase: acsA.
* Propanoate <=> Propanoyl phosphate. ATP + Propanoate <=> ADP + Propanoyl phosphate (R01353, EC 2.7.2.1). Catalysed by acetate kinase: ackA.
* D-Galactosamine 6-phosphate <=> D-Tagatose 6-phosphate. D-Galactosamine 6-phosphate + H2O <=> D-Tagatose 6-phosphate + Ammonia (R08365, EC 3.5.99.-). Catalysed by D-galactosamine 6-phosphate deaminase/isomerase: agaS (Cabys_1688).
* D-Tagatose 6-phosphate <=> D-Tagatose 1,6-bisphosphate. D-Tagatose 6-phosphate + ATP <=> D-Tagatose 1,6-bisphosphate + ADP (R03236, EC 2.7.1.11). Catalysed by ATP-dependent phosphofructokinase / diphosphate-dependent phosphofructokinase: pfp, pfkA.
* D-Tagatose 1,6-bisphosphate <=> D-Glyceraldehyde 3-phosphate. D-Tagatose 1,6-bisphosphate <=> Glycerone phosphate + D-Glyceraldehyde 3-phosphate (R01069, EC 4.1.2.40). Catalysed by tagatose 1,6-diphosphate aldolase GatY/KbaY: Cabys_1683; D-tagatose-1,6-bisphosphate aldolase subunit GatZ/KbaZ: Cabys_1687.
* 1D-myo-Inositol 1,4-bisphosphate <=> myo-Inositol 4-phosphate. 1D-myo-Inositol 1,4-bisphosphate + H2O <=> myo-Inositol 4-phosphate + Orthophosphate (R03393, EC 3.1.3.57). Catalysed by 3'(2'), 5'-bisphosphate nucleotidase / inositol polyphosphate 1-phosphatase: Cabys_4010.
* myo-Inositol 4-phosphate <=> myo-Inositol. myo-Inositol 4-phosphate + H2O <=> myo-Inositol + Orthophosphate (R01186, EC 3.1.3.25). Catalysed by myo-inositol-1(or 4)-monophosphatase: Cabys_4009.
* 1D-myo-Inositol 3-phosphate <=> CDP-1L-myo-inositol. CTP + 1D-myo-Inositol 3-phosphate <=> Diphosphate + CDP-1L-myo-inositol (R09669, EC 2.7.7.74). Catalysed by 1L-myo-inositol 1-phosphate cytidylyltransferase: Cabys_1832.
* Glycerone <=> Glycerol. Glycerol + NAD+ <=> Glycerone + NADH + H+ (R01034, EC 1.1.1.6). Catalysed by glycerol dehydrogenase: Cabys_568.
* 4-Aminobutyraldehyde <=> 4-Aminobutanoate. 4-Aminobutyraldehyde + NADP+ + H2O <=> 4-Aminobutanoate + NADPH + H+ (R01986, EC 1.2.1.3). Catalysed by aldehyde dehydrogenase (NAD+): Cabys_1691.
* 4-Aminobutyraldehyde <=> 4-Aminobutanoate. 4-Aminobutyraldehyde + NAD+ + H2O <=> 4-Aminobutanoate + NADH + H+ (R02549, EC 1.2.1.3). Catalysed by aldehyde dehydrogenase (NAD+): Cabys_1691.
* N1-(3-Aminopropyl)agmatine <=> Spermidine. N1-(3-Aminopropyl)agmatine + H2O <=> Spermidine + Urea (R10347, EC 3.5.3.24). Catalysed by N1-aminopropylagmatine ureohydrolase: Cabys_1232.
* 3,4-Dihydroxymandelaldehyde <=> 3,4-Dihydroxyphenylethyleneglycol. 3,4-Dihydroxyphenylethyleneglycol + NAD+ <=> 3,4-Dihydroxymandelaldehyde + NADH + H+ (R04880, EC 1.1.1.1). Catalysed by alcohol dehydrogenase, propanol-preferring: Cabys_2056; alcohol dehydrogenase: Cabys_569.
* Creatinine <=> Creatine. Creatinine + H2O <=> Creatine (R01884, EC 3.5.2.10). Catalysed by creatinine amidohydrolase: Cabys_2349, Cabys_3326.
* N-Methylhydantoin <=> N-Carbamoylsarcosine. ATP + N-Methylhydantoin + 2 H2O <=> ADP + Orthophosphate + N-Carbamoylsarcosine (R03187, EC 3.5.2.14). Catalysed by N-methylhydantoinase A: Cabys_1813.
* L-Glutamate 5-semialdehyde <=> L-Glutamate. L-Glutamate 5-semialdehyde + NAD+ + H2O <=> L-Glutamate + NADH + H+ (R00245, EC 1.2.1.88). Catalysed by 1-pyrroline-5-carboxylate dehydrogenase: Cabys_2873.
* 3'-Phosphoadenylyl sulfate <=> Adenylyl sulfate. 3'-Phosphoadenylyl sulfate + H2O <=> Adenylyl sulfate + Orthophosphate (R00508, EC 3.1.3.7). Catalysed by bifunctional oligoribonuclease and PAP phosphatase NrnA: Cabys_2881, Cabys_3782; 3'(2'), 5'-bisphosphate nucleotidase / inositol polyphosphate 1-phosphatase: Cabys_4010.
* Lactose <=> alpha-D-Glucose + D-Galactose. Lactose + H2O <=> alpha-D-Glucose + D-Galactose (R01678, EC 3.2.1.23). Catalysed by beta-galactosidase: Cabys_2706.
* Raffinose <=> Sucrose. Raffinose + H2O <=> D-Galactose + Sucrose (R01103, EC 3.2.1.22). Catalysed by alpha-galactosidase: Cabys_1671, Cabys_2804.
* Melibiose <=> D-Glucose. Melibiose + H2O <=> D-Galactose + D-Glucose (R01101, EC 3.2.1.22). Catalysed by alpha-galactosidase: Cabys_1671, Cabys_2804.
* D-Gal alpha 1->6D-Gal alpha 1->6D-Glucose <=> D-Galactose. D-Gal alpha 1->6D-Gal alpha 1->6D-Glucose + H2O <=> D-Galactose + Melibiose (R05549, EC 3.2.1.22). Catalysed by alpha-galactosidase: Cabys_1671, Cabys_2804.
* Raffinose <=> Stachyose. Stachyose + H2O <=> Raffinose + D-Galactose (R03634, EC 3.2.1.22). Catalysed by alpha-galactosidase: Cabys_1671, Cabys_2804.
* sn-Glycerol 3-phosphate <=> Glycerone phosphate. sn-Glycerol 3-phosphate + NAD+ <=> Glycerone phosphate + NADH + H+ (R00842, EC 1.1.1.94). Catalysed by glycerol-3-phosphate dehydrogenase (NAD(P)+): gpsA (Cabys_2090).
* sn-Glycerol 3-phosphate <=> Glycerone phosphate. sn-Glycerol 3-phosphate + NADP+ <=> Glycerone phosphate + NADPH + H+ (R00844, EC 1.1.1.94). Catalysed by glycerol-3-phosphate dehydrogenase (NAD(P)+): gpsA.
* sn-Glycerol 3-phosphate <=> Glycerone phosphate. sn-Glycerol 3-phosphate + FAD <=> Glycerone phosphate + FADH2 (R00848, EC 1.1.5.3). Catalysed by glycerol-3-phosphate dehydrogenase: Cabys_2590.
* sn-Glycerol 3-phosphate <=> 1-Acyl-sn-glycerol 3-phosphate. Acyl phosphate + sn-Glycerol 3-phosphate <=> 1-Acyl-sn-glycerol 3-phosphate + Orthophosphate (R12241, EC 2.3.1.275). Catalysed by acyl phosphate:glycerol-3-phosphate acyltransferase: plsY (Cabys_2089), plsY (Cabys_2476).
* 1,2-Diacyl-sn-glycerol <=> Phosphatidate. ATP + 1,2-Diacyl-sn-glycerol <=> ADP + Phosphatidate (R02240, EC 2.7.1.107). Catalysed by diacylglycerol kinase (ATP): Cabys_2939.
* 1,2-Diacyl-sn-glycerol <=> 1,2-Diacyl-3-alpha-D-glucosyl-sn-glycerol. UDP-glucose + 1,2-Diacyl-sn-glycerol <=> UDP + 1,2-Diacyl-3-alpha-D-glucosyl-sn-glycerol (R10850, EC 2.4.1.337). Catalysed by 1,2-diacylglycerol 3-alpha-glucosyltransferase: Cabys_2433.
* N-Acetyl-D-glucosamine 6-phosphate <=> N-Acetyl-D-mannosamine 6-phosphate (R02087, EC 5.1.3.9). Catalysed by N-acylglucosamine-6-phosphate 2-epimerase: nanE (Cabys_2568).
